De Novo Triacylglycerol Biosynthesis TG(i-20:0/10:0/16:0) (SMP0147487)

Organism: Mus musculus
Category: Metabolite Pathway / Metabolic

Summary:
A triglyceride (TG, triacylglycerol, TAG, or triacylglyceride) is an ester derived from glycerol and three fatty acids. Triglycerides are the main constituents of body fat in humans and other animals, as well as vegetable fat. They are also present in the blood to enable the bidirectional transference of adipose fat and blood glucose from the liver, and are a major component of human skin oils. (Wikipedia) De novo biosynthesis of triglycerides is also known as the phosphatidic acid pathway, and it is mainly associated with the liver and adipose tissue. All membrane-localized enzymes are coloured dark green in the image. First, dihydroxyacetone phosphate (or glycerone phosphate) from glycolysis is used by the cytosolic enzyme glycerol-3-phosphate dehydrogenase [NAD(+)] to synthesize sn-glycerol 3-phosphate. Second, the mitochondrial outer membrane enzyme glycerol-3-phosphate acyltransferase esterifies an acyl-group to the sn-1 position of sn-glycerol 3-phosphate to form 1-acyl-sn-glycerol 3-phosphate (lysophosphatidic acid or LPA). The next three steps are localized to the endoplasmic reticulum membrane. The enzyme 1-acyl-sn-glycerol-3-phosphate acyltransferase converts LPA into phosphatidic acid (1,2-diacyl-sn-glycerol 3-phosphate) by esterifying an acyl-group to the sn-2 position of the glycerol backbone. Next, magnesium-dependent phosphatidate phosphatase catalyzes the conversion of phosphatidic acid into diacylglycerol. Last, the enzyme diacylglycerol O-acyltransferase synthesizes triacylglycerol from diacylglycerol and a fatty acyl-CoA.

Reactions among these elements:
1. Dihydroxyacetone phosphate + NADH => Glycerol 3-phosphate + NAD; catalyst: Glycerol-3-phosphate dehydrogenase [NAD(+)], cytoplasmic (Gpd1)
2. Isoeicosanoyl-CoA + Glycerol 3-phosphate => Coenzyme A + LysoPA(i-20:0/0:0); catalyst: Glycerol-3-phosphate acyltransferase (Gpam)
3. LysoPA(i-20:0/0:0) + Decanoyl-CoA => Coenzyme A + PA(i-20:0/10:0); catalyst: 1-Acyl-sn-glycerol-3-phosphate acyltransferase
4. PA(i-20:0/10:0) + Water => DG(i-20:0/10:0/0:0) + Phosphate; catalyst: Phosphatidate phosphatase

Proteins:
Glycerol-3-phosphate dehydrogenase [NAD(+)], cytoplasmic (Gpd1, P13707)

Metabolites:
Coenzyme A; Decanoyl-CoA; DG(i-20:0/10:0/0:0); Dihydroxyacetone phosphate; Glycerol 3-phosphate; Hydrogen Ion; Isoeicosanoyl-CoA; LysoPA(i-20:0/0:0); NAD; NADH; PA(i-20:0/10:0); Phosphate; TG(i-20:0/10:0/16:0); Water

References:
PMID 3027100, PMID 3755721, PMID 3015943, PMID 1721057, PMID 16682971, PMID 16141072, PMID 9299423, PMID 14656967, PMID 15367102, PMID 11792863, PMID 11138012, PMID 9789033